A KEGG organism pathway
Organism: Roseivivax marinus (Prokaryotes > Bacteria > Alphaproteobacteria > Roseivivax) (part 2 of 3)
Genes are placed on KEGG's reference pathway by orthology. The organism may not use every step.

[Reaction sequence 19 (genes listed for only part of it)]
6. 2-Polyprenyl-6-methoxyphenol <=> 2-Methoxy-6-all-trans-polyprenyl-1,4-benzoquinol. 2-Polyprenyl-6-methoxyphenol + Oxygen <=> 2-Methoxy-6-all-trans-polyprenyl-1,4-benzoquinol + H2O (R12658, EC 1.14.13.-). Catalysed by 2-octaprenyl-6-methoxyphenol hydroxylase: LVO79_10125, LVO79_17875.
7. 2-Methoxy-6-all-trans-polyprenyl-1,4-benzoquinol <=> 5-Methoxy-2-methyl-3-(all-trans-polyprenyl)benzene-1,4-diol. S-Adenosyl-L-methionine + 2-Methoxy-6-all-trans-polyprenyl-1,4-benzoquinol <=> S-Adenosyl-L-homocysteine + 5-Methoxy-2-methyl-3-(all-trans-polyprenyl)benzene-1,4-diol (R09737, EC 2.1.1.201). Catalysed by demethylmenaquinone methyltransferase / 2-methoxy-6-polyprenyl-1,4-benzoquinol methylase: ubiE (LVO79_18180).
8. 5-Methoxy-2-methyl-3-(all-trans-polyprenyl)benzene-1,4-diol <=> 3-Demethylubiquinol. Reaction R12067. No gene is listed for this step.
9. 3-Demethylubiquinol <=> Ubiquinol. S-Adenosyl-L-methionine + 3-Demethylubiquinol <=> S-Adenosyl-L-homocysteine + Ubiquinol (R12657, EC 2.1.1.64). Catalysed by 2-polyprenyl-6-hydroxyphenyl methylase / 3-demethylubiquinone-9 3-methyltransferase: ubiG.

[Reaction sequence 20 (genes listed for only part of it)]
1. L-Aspartate <=> 4-Phospho-L-aspartate. Reaction R00480 (LVO79_02960, LVO79_13455), as in step 1 of reaction sequence 16.
2. 4-Phospho-L-aspartate <=> L-Aspartate 4-semialdehyde. Reaction R02291 (LVO79_15880), as in step 2 of reaction sequence 16.
3. L-Aspartate 4-semialdehyde <=> L-Homoserine. L-Homoserine + NAD+ <=> L-Aspartate 4-semialdehyde + NADH + H+ (R01773, EC 1.1.1.3). Catalysed by homoserine dehydrogenase: LVO79_05470. Alternatively: L-Homoserine + NADP+ <=> L-Aspartate 4-semialdehyde + NADPH + H+ (R01775, EC 1.1.1.3). Catalysed by homoserine dehydrogenase: LVO79_05470.
4. L-Homoserine <=> O-Phospho-L-homoserine. Reaction R01771. No gene is listed for this step.
5. O-Phospho-L-homoserine <=> L-Threonine. O-Phospho-L-homoserine + H2O <=> L-Threonine + Orthophosphate (R01466, EC 4.2.3.1). Catalysed by threonine synthase: thrC (LVO79_12325).

[Reaction sequence 21 (genes listed for only part of it)]
1. Ammonia <=> L-Glutamine. ATP + L-Glutamate + Ammonia <=> ADP + Orthophosphate + L-Glutamine (R00253, EC 6.3.1.2). Catalysed by glutamine synthetase: LVO79_03525, glnA (LVO79_07510), LVO79_13765, LVO79_13775.
2. L-Glutamine <=> Carbamoyl phosphate. 2 ATP + L-Glutamine + HCO3- + H2O <=> 2 ADP + Orthophosphate + L-Glutamate + Carbamoyl phosphate (R00575, EC 6.3.5.5). Catalysed by carbamoyl-phosphate synthase large subunit: carB (LVO79_15965); carbamoyl-phosphate synthase small subunit: carA (LVO79_10105).
3. Carbamoyl phosphate <=> L-Citrulline. Carbamoyl phosphate + L-Ornithine <=> Orthophosphate + L-Citrulline (R01398, EC 2.1.3.3). Catalysed by ornithine carbamoyltransferase: argF (LVO79_02695).
4. L-Citrulline <=> N-(L-Arginino)succinate. ATP + L-Citrulline + L-Aspartate <=> AMP + Diphosphate + N-(L-Arginino)succinate (R01954, EC 6.3.4.5). Catalysed by argininosuccinate synthase: LVO79_15195.
5. N-(L-Arginino)succinate <=> L-Arginine. N-(L-Arginino)succinate <=> Fumarate + L-Arginine (R01086, EC 4.3.2.1). Catalysed by argininosuccinate lyase: argH (LVO79_17505).
6. L-Arginine <=> CO2 + Ammonia. Reaction R13308. No gene is listed for this step.

[Reaction sequence 22 (genes listed for only part of it)]
1. D-Glucose 1-phosphate <=> ADP-glucose. ATP + D-Glucose 1-phosphate <=> Diphosphate + ADP-glucose (R00948, EC 2.7.7.27). Catalysed by glucose-1-phosphate adenylyltransferase: glgC (LVO79_08195).
2. ADP-glucose <=> Amylose. ADP-glucose + Amylose <=> ADP + Amylose (R02421, EC 2.4.1.21). Catalysed by starch synthase: glgA (LVO79_08200).
3. Amylose <=> Starch (R02110, EC 2.4.1.18). Catalysed by 1,4-alpha-glucan branching enzyme: glgB (LVO79_08190).
4. Starch <=> Maltodextrin. Starch + n H2O <=> (n+1) Maltodextrin (R11261, EC 3.2.1.68). Catalysed by isoamylase: glgX (LVO79_08205).
5. Maltodextrin <=> 1-alpha-D-[(1->4)-alpha-D-Glucosyl](n-1)-alpha-D-glucopyranoside. Reaction R01824. No gene is listed for this step.
6. 1-alpha-D-[(1->4)-alpha-D-Glucosyl](n-1)-alpha-D-glucopyranoside <=> alpha,alpha-Trehalose. Reaction R11256. No gene is listed for this step.

[Reaction sequence 23 (genes listed for only part of it)]
1. L-Valine <=> 3-Methyl-2-oxobutanoic acid. Reaction R01214 (LVO79_12865, LVO79_14885, LVO79_15180), as in step 5 of reaction sequence 1.
2. 3-Methyl-2-oxobutanoic acid <=> 2-Dehydropantoate. 5,10-Methylenetetrahydrofolate + 3-Methyl-2-oxobutanoic acid + H2O <=> Tetrahydrofolate + 2-Dehydropantoate (R01226, EC 2.1.2.11). Catalysed by 3-methyl-2-oxobutanoate hydroxymethyltransferase: panB (LVO79_12655).
3. 2-Dehydropantoate <=> (R)-Pantoate. Reaction R02472. No gene is listed for this step.
4. New starting compound: L-Aspartate <=> beta-Alanine. Reaction R00489. No gene is listed for this step.
5. (R)-Pantoate + beta-Alanine <=> Pantothenate. ATP + (R)-Pantoate + beta-Alanine <=> AMP + Diphosphate + Pantothenate (R02473, EC 6.3.2.1). Catalysed by pantoate--beta-alanine ligase: panC (LVO79_12650).

[Further reactions]
  3-Oxo-OPC8-CoA <=> OPC6-CoA. OPC6-CoA + Acetyl-CoA <=> CoA + 3-Oxo-OPC8-CoA (R07891, EC 2.3.1.16). Catalysed by acetyl-CoA acyltransferase: LVO79_16150, LVO79_07145.
  3-Oxo-OPC6-CoA <=> OPC4-CoA. OPC4-CoA + Acetyl-CoA <=> CoA + 3-Oxo-OPC6-CoA (R07895, EC 2.3.1.16). Catalysed by acetyl-CoA acyltransferase: LVO79_16150, LVO79_07145.
  3-Oxo-OPC4-CoA <=> (+)-7-Isojasmonic acid CoA. (+)-7-Isojasmonic acid CoA + Acetyl-CoA <=> CoA + 3-Oxo-OPC4-CoA (R07899, EC 2.3.1.16). Catalysed by acetyl-CoA acyltransferase: LVO79_16150, LVO79_07145.
  Acetyl-CoA <=> Acetoacetyl-CoA. 2 Acetyl-CoA <=> CoA + Acetoacetyl-CoA (R00238, EC 2.3.1.16, 2.3.1.9). Catalysed by acetyl-CoA C-acetyltransferase: LVO79_01235, LVO79_03665, LVO79_07190, LVO79_15670, LVO79_16150, LVO79_19015; acetyl-CoA acyltransferase: LVO79_16150, LVO79_07145.
  5-Methylphenazine-1-carboxylate <=> Pyocyanine. 5-Methylphenazine-1-carboxylate + NADH + Oxygen <=> Pyocyanine + NAD+ + CO2 + H2O (R11346, EC 1.14.13.218). Catalysed by 5-methylphenazine-1-carboxylate 1-monooxygenase: LVO79_13065.
  2-Phosphoglycolate <=> Glycolate. 2-Phosphoglycolate + H2O <=> Glycolate + Orthophosphate (R01334, EC 3.1.3.18). Catalysed by phosphoglycolate phosphatase: gph (LVO79_00860), LVO79_04065, LVO79_14840.
  Glycolate + Oxygen <=> Glyoxylate + Hydrogen peroxide (R00475, EC 1.1.3.15). Catalysed by glycolate dehydrogenase FAD-linked subunit: LVO79_16295; glycolate dehydrogenase FAD-binding subunit: LVO79_16300; glycolate dehydrogenase iron-sulfur subunit: glcF (LVO79_16305).
  Hydrogen peroxide <=> Oxygen. 2 Hydrogen peroxide <=> Oxygen + 2 H2O (R00009, EC 1.11.1.6). Catalysed by catalase: LVO79_11250.
  Glyoxylate + L-Glutamate <=> 2-Oxoglutarate + Glycine. Glycine + 2-Oxoglutarate <=> Glyoxylate + L-Glutamate (R00372, EC 2.6.1.44). Catalysed by alanine-glyoxylate transaminase / serine-glyoxylate transaminase / serine-pyruvate transaminase: LVO79_00240, LVO79_10405.
  L-Serine + Glyoxylate <=> Hydroxypyruvate + Glycine (R00588, EC 2.6.1.45). Catalysed by alanine-glyoxylate transaminase / serine-glyoxylate transaminase / serine-pyruvate transaminase: LVO79_00240, LVO79_10405.
  Hydroxypyruvate <=> D-Glycerate. D-Glycerate + NAD+ <=> Hydroxypyruvate + NADH + H+ (R01388, EC 1.1.1.26, 1.1.1.81). Catalysed by glyoxylate reductase: LVO79_02675; glyoxylate/hydroxypyruvate reductase: LVO79_13635, LVO79_19505, LVO79_19720.
  Hydroxypyruvate <=> D-Glycerate. D-Glycerate + NADP+ <=> Hydroxypyruvate + NADPH + H+ (R01392, EC 1.1.1.79, 1.1.1.81). Catalysed by glyoxylate/hydroxypyruvate reductase: LVO79_13635, LVO79_19505, LVO79_19720.
  Glycine <=> Ammonia. Glycine + Tetrahydrofolate + NAD+ <=> 5,10-Methylenetetrahydrofolate + Ammonia + CO2 + NADH + H+ (R01221, EC 1.4.1.27). Catalysed by glycine cleavage system P protein (glycine dehydrogenase): gcvP (LVO79_01395); dihydrolipoyl dehydrogenase: lpdA (LVO79_00300), lpdA (LVO79_00995); glycine cleavage system H protein: gcvH (LVO79_01390).
  Demethylmenaquinol <=> Menaquinol. Demethylmenaquinol + S-Adenosyl-L-methionine <=> Menaquinol + S-Adenosyl-L-homocysteine (R09736, EC 2.1.1.163). Catalysed by demethylmenaquinone methyltransferase / 2-methoxy-6-polyprenyl-1,4-benzoquinol methylase: ubiE.
  D-Fructose 6-phosphate <=> D-Mannose 6-phosphate. D-Mannose 6-phosphate <=> D-Fructose 6-phosphate (R00772, EC 5.3.1.8). Catalysed by mannose-1-phosphate guanylyltransferase / mannose-6-phosphate isomerase: LVO79_09310, LVO79_18280.
  D-Mannose 6-phosphate <=> D-Mannose 1-phosphate (R01818, EC 5.4.2.8). Catalysed by phosphomannomutase: LVO79_18305.
  D-Mannose 1-phosphate <=> GDP-mannose. GTP + D-Mannose 1-phosphate <=> Diphosphate + GDP-mannose (R00885, EC 2.7.7.13). Catalysed by mannose-1-phosphate guanylyltransferase / mannose-6-phosphate isomerase: LVO79_09310, LVO79_18280.
  Glycine <=> 5-Aminolevulinate. Succinyl-CoA + Glycine <=> 5-Aminolevulinate + CoA + CO2 (R00830, EC 2.3.1.37). Catalysed by 5-aminolevulinate synthase: hemA (LVO79_06605), hemA (LVO79_15005).
  Anthranilate <=> Anthraniloyl-CoA. ATP + Anthranilate + CoA <=> AMP + Diphosphate + Anthraniloyl-CoA (R00982, EC 6.2.1.32). Catalysed by 2-aminobenzoate-CoA ligase: LVO79_13120.
  Anthraniloyl-CoA <=> 2-Methylquinolin-4-ol. Anthraniloyl-CoA + 2 Malonyl-CoA <=> 2-Methylquinolin-4-ol + 3 CO2 + 3 CoA (R12049, EC 2.3.1.-). Catalysed by acyl carrier protein: LVO79_07600, LVO79_10980.
  Indoleglycerol phosphate <=> Indole. Indoleglycerol phosphate <=> Indole + D-Glyceraldehyde 3-phosphate (R02340, EC 4.2.1.20). Catalysed by tryptophan synthase alpha chain: trpA; tryptophan synthase beta chain: trpB.
  L-Methionine <=> S-Adenosyl-L-methionine. Orthophosphate + Diphosphate + S-Adenosyl-L-methionine <=> ATP + L-Methionine + H2O (R00177, EC 2.5.1.6). Catalysed by S-adenosylmethionine synthetase: metK (LVO79_02280).
  gamma-Carotene <=> 1'-Hydroxy-gamma-carotene. gamma-Carotene + H2O <=> 1'-Hydroxy-gamma-carotene (R07516, EC 4.2.1.131). Catalysed by carotenoid 1,2-hydratase: LVO79_17395.
  1'-Hydroxy-1',2'-dihydro-beta,psi-caroten-4'-one <=> Thiothece-474. 1'-Hydroxy-1',2'-dihydro-beta,psi-caroten-4'-one + S-Adenosyl-L-methionine <=> Thiothece-474 + S-Adenosyl-L-homocysteine (R12753, EC 2.1.1.210). Catalysed by demethylspheroidene O-methyltransferase: LVO79_17410.
  L-Arogenate <=> L-Phenylalanine. L-Arogenate <=> L-Phenylalanine + H2O + CO2 (R00691, EC 4.2.1.51). Catalysed by prephenate dehydratase: LVO79_14150.
  3-Dehydroshikimate <=> 3,4-Dihydroxybenzoate. 3-Dehydroshikimate <=> 3,4-Dihydroxybenzoate + H2O (R01627, EC 4.2.1.118). Catalysed by 3-dehydroshikimate dehydratase: LVO79_05950.
  L-Glutamate + L-Cysteine => gamma-L-Glutamyl-L-cysteine. ATP + L-Glutamate + L-Cysteine <=> ADP + Orthophosphate + gamma-L-Glutamyl-L-cysteine (R00894, EC 6.3.2.2). Catalysed by glutamate---cysteine ligase: LVO79_00955.
  trans,trans-Farnesyl diphosphate <=> di-trans,poly-cis-Undecaprenyl diphosphate. trans,trans-Farnesyl diphosphate + 8 Isopentenyl diphosphate <=> di-trans,poly-cis-Undecaprenyl diphosphate + 8 Diphosphate (R06447, EC 2.5.1.31). Catalysed by undecaprenyl diphosphate synthase: uppS (LVO79_08940).
  trans,trans-Farnesyl diphosphate <=> all-trans-Octaprenyl diphosphate. trans,trans-Farnesyl diphosphate + 5 Isopentenyl diphosphate <=> all-trans-Octaprenyl diphosphate + 5 Diphosphate (R09248, EC 2.5.1.90). Catalysed by octaprenyl-diphosphate synthase: LVO79_01200.
  Acyl-carrier protein + Malonyl-CoA <=> Malonyl-[acyl-carrier protein]. Malonyl-CoA + Acyl-carrier protein <=> CoA + Malonyl-[acyl-carrier protein] (R01626, EC 2.3.1.39). Catalysed by [acyl-carrier-protein] S-malonyltransferase: fabD (LVO79_07590).
  Acetyl-CoA <=> Malonyl-CoA. ATP + Acetyl-CoA + HCO3- <=> ADP + Orthophosphate + Malonyl-CoA (R00742, EC 6.4.1.2). Catalysed by acetyl-CoA carboxylase, biotin carboxylase subunit: accC (LVO79_03880); acetyl-CoA carboxylase carboxyl transferase subunit alpha: LVO79_01800; acetyl-CoA carboxylase carboxyl transferase subunit beta: accD (LVO79_15695); acetyl-CoA carboxylase biotin carboxyl carrier protein: accB (LVO79_03885).
  Acetaldehyde <=> Acetate. Acetaldehyde + NAD+ + H2O <=> Acetate + NADH + H+ (R00710, EC 1.2.1.3). Catalysed by aldehyde dehydrogenase (NAD+): LVO79_09275, LVO79_10250, LVO79_19740.
  Acetate <=> Acetyl-CoA. ATP + Acetate + CoA <=> AMP + Diphosphate + Acetyl-CoA (R00235, EC 6.2.1.1). Catalysed by acetyl-CoA synthetase: acs (LVO79_03895), LVO79_04095.
  Propanoyl-CoA + Acetyl-CoA <=> 2-Methylacetoacetyl-CoA. Propanoyl-CoA + Acetyl-CoA <=> CoA + 2-Methylacetoacetyl-CoA (R00927, EC 2.3.1.16). Catalysed by acetyl-CoA acyltransferase: LVO79_16150, LVO79_07145.
  Malonyl-CoA <=> Dodecanoyl-[acyl-carrier protein]. Malonyl-CoA + Acetyl-CoA <=> Dodecanoyl-[acyl-carrier protein] (R11671). Catalysed by 3-oxoacyl-[acyl-carrier protein] reductase: LVO79_05080, fabG (LVO79_07595), LVO79_19575; enoyl-[acyl-carrier protein] reductase I: LVO79_02215, fabI (LVO79_08635); [acyl-carrier-protein] S-malonyltransferase: fabD.
  4-Hydroxybenzoyl-CoA <=> 4-Hydroxybenzoate. 4-Hydroxybenzoyl-CoA + H2O <=> 4-Hydroxybenzoate + CoA (R01301, EC 3.1.2.23). Catalysed by 4-hydroxybenzoyl-CoA thioesterase: LVO79_13045.
  L-Aspartate <=> Oxaloacetate. L-Aspartate + 2-Oxoglutarate <=> Oxaloacetate + L-Glutamate (R00355, EC 2.6.1.1). Catalysed by aspartate aminotransferase: LVO79_12680.
  Oxaloacetate <=> Phosphoenolpyruvate. ATP + Oxaloacetate <=> ADP + Phosphoenolpyruvate + CO2 (R00341, EC 4.1.1.49). Catalysed by phosphoenolpyruvate carboxykinase (ATP): LVO79_13375.
  Pyruvate <=> Phosphoenolpyruvate. ATP + Pyruvate <=> ADP + Phosphoenolpyruvate (R00200, EC 2.7.1.40). Catalysed by pyruvate kinase: pyk (LVO79_03540).
  Pyruvate <=> Acetyl-CoA. Pyruvate + CoA + NAD+ <=> Acetyl-CoA + CO2 + NADH + H+ (R00209, EC 1.2.1.104). Catalysed by pyruvate dehydrogenase E1 component subunit alpha: pdhA (LVO79_11880); pyruvate dehydrogenase E1 component subunit beta: LVO79_11875; pyruvate dehydrogenase E1 component: aceE (LVO79_00290); dihydrolipoyl dehydrogenase: lpdA; pyruvate dehydrogenase E2 component (dihydrolipoyllysine-residue acetyltransferase): aceF (LVO79_00295).
  Sinapyl alcohol <=> Syringyl lignin (R03919, EC 1.11.1.21). Catalysed by catalase-peroxidase: katG (LVO79_03170), katG (LVO79_07945).
  L-Tyrosine <=> 3-(4-Hydroxyphenyl)pyruvate. L-Tyrosine + 2-Oxoglutarate <=> 3-(4-Hydroxyphenyl)pyruvate + L-Glutamate (R00734, EC 2.6.1.1, 2.6.1.57, 2.6.1.9). Catalysed by aspartate aminotransferase: LVO79_12680; histidinol-phosphate aminotransferase: LVO79_10395, hisC; aromatic-amino-acid transaminase: LVO79_00650.
  Coniferyl alcohol <=> Guaiacyl lignin (R02596, EC 1.11.1.21). Catalysed by catalase-peroxidase: katG.
  4-Coumaryl alcohol <=> p-Hydroxyphenyl lignin (R04007, EC 1.11.1.21). Catalysed by catalase-peroxidase: katG.
  Geranylgeranyl diphosphate <=> Phytyl diphosphate. Geranylgeranyl diphosphate + 3 H+ + 3 NADPH <=> Phytyl diphosphate + 3 NADP+ (R02063, EC 1.3.1.83). Catalysed by geranylgeranyl diphosphate/geranylgeranyl-bacteriochlorophyllide a reductase: LVO79_15100.
  all-trans-Neurosporene <=> Chloroxanthin. all-trans-Neurosporene + H2O <=> Chloroxanthin (R07532, EC 4.2.1.131). Catalysed by carotenoid 1,2-hydratase: LVO79_17395.
  Chloroxanthin <=> 3,4-Dihydrospheroidene. Chloroxanthin + S-Adenosyl-L-methionine <=> 3,4-Dihydrospheroidene + S-Adenosyl-L-homocysteine (R07533, EC 2.1.1.210). Catalysed by demethylspheroidene O-methyltransferase: LVO79_17410.
  Chloroxanthin <=> Demethylspheroidene (R07534, EC 1.3.99.27). Catalysed by 1-hydroxycarotenoid 3,4-desaturase: LVO79_17400.
  Demethylspheroidene <=> Spheroidene. Demethylspheroidene + S-Adenosyl-L-methionine <=> Spheroidene + S-Adenosyl-L-homocysteine (R07535, EC 2.1.1.210). Catalysed by demethylspheroidene O-methyltransferase: LVO79_17410.
  Spheroidene <=> Hydroxyspheroidene. Spheroidene + H2O <=> Hydroxyspheroidene (R07536, EC 4.2.1.131). Catalysed by carotenoid 1,2-hydratase: LVO79_17395.
  Hydroxyspheroidene <=> Hydroxyspheroidenone. Hydroxyspheroidene + 2 Oxygen + 4 Reduced ferredoxin + 4 H+ <=> Hydroxyspheroidenone + 3 H2O + 4 Oxidized ferredoxin (R07538, EC 1.14.15.9). Catalysed by spheroidene monooxygenase: LVO79_17045.
  Spheroidene <=> Spheroidenone. Spheroidene + 2 Oxygen + 4 Reduced ferredoxin + 4 H+ <=> Spheroidenone + 3 H2O + 4 Oxidized ferredoxin (R07537, EC 1.14.15.9). Catalysed by spheroidene monooxygenase: LVO79_17045.
  Spheroidenone <=> Hydroxyspheroidenone. Spheroidenone + H2O <=> Hydroxyspheroidenone (R07539, EC 4.2.1.131). Catalysed by carotenoid 1,2-hydratase: LVO79_17395.
  Dimethylallyl diphosphate <=> tRNA containing 6-isopentenyladenosine. Dimethylallyl diphosphate + tRNA adenine <=> Diphosphate + tRNA containing 6-isopentenyladenosine (R01122, EC 2.5.1.75). Catalysed by tRNA dimethylallyltransferase: miaA (LVO79_08950).
  Dimethylallyl diphosphate <=> 1-Hydroxy-2-methyl-2-butenyl 4-diphosphate. Dimethylallyl diphosphate + 2 Oxidized ferredoxin + H2O <=> 1-Hydroxy-2-methyl-2-butenyl 4-diphosphate + 2 Reduced ferredoxin + 2 H+ (R08210, EC 1.17.7.4). Catalysed by 4-hydroxy-3-methylbut-2-en-1-yl diphosphate reductase: ispH.
  Menaquinone <=> Menaquinol. Menaquinone + H+ + NADH <=> Menaquinol + NAD+ (R02964, EC 1.6.5.2). Catalysed by NAD(P)H dehydrogenase (quinone): wrbA (LVO79_01345).
  Phenazine-1-carboxylate <=> 1-Hydroxyphenazine. Phenazine-1-carboxylate + NADH + Oxygen + H+ <=> 1-Hydroxyphenazine + NAD+ + CO2 + H2O (R11578, EC 1.14.13.218). Catalysed by 5-methylphenazine-1-carboxylate 1-monooxygenase: LVO79_13065.
  Phylloquinol <=> Phylloquinone. Phylloquinone + NADH + H+ <=> Phylloquinol + NAD+ (R03816, EC 1.6.5.2). Catalysed by NAD(P)H dehydrogenase (quinone): wrbA.
  Diacetyl <=> (S)-Acetoin. Diacetyl + NADH + H+ <=> (S)-Acetoin + NAD+ (R09078, EC 1.1.1.304). Catalysed by meso-butanediol dehydrogenase / (S,S)-butanediol dehydrogenase / diacetyl reductase: LVO79_04825, LVO79_13245.
  2-Oxoglutarate <=> Succinyl-CoA. 2-Oxoglutarate + CoA + NAD+ <=> Succinyl-CoA + CO2 + NADH + H+ (R08549, EC 1.2.1.105). Catalysed by 2-oxoglutarate dehydrogenase E1 component: LVO79_01020; dihydrolipoyl dehydrogenase: lpdA; 2-oxoglutarate dehydrogenase E2 component (dihydrolipoamide succinyltransferase): odhB (LVO79_01015).
  L-Glutamate <=> 2-Oxoglutarate. 2 L-Glutamate + NADP+ <=> L-Glutamine + 2-Oxoglutarate + NADPH + H+ (R00114, EC 1.4.1.13). Catalysed by glutamate synthase (NADPH) large chain: gltB (LVO79_00710); glutamate synthase (NADPH) small chain: LVO79_00700.
  L-Glutamate <=> L-Glutamyl 5-phosphate. ATP + L-Glutamate <=> ADP + L-Glutamyl 5-phosphate (R00239, EC 2.7.2.11). Catalysed by glutamate 5-kinase: proB (LVO79_10200).
  L-Glutamate <=> N-Acetyl-L-glutamate. Acetyl-CoA + L-Glutamate <=> CoA + N-Acetyl-L-glutamate (R00259, EC 2.3.1.1). Catalysed by glutamate N-acetyltransferase / amino-acid N-acetyltransferase: argJ (LVO79_17820).
  N-Acetyl-L-glutamate <=> N-Acetyl-L-glutamate 5-phosphate. ATP + N-Acetyl-L-glutamate <=> ADP + N-Acetyl-L-glutamate 5-phosphate (R02649, EC 2.7.2.8). Catalysed by acetylglutamate kinase: argB (LVO79_14645).
  L-Glutamate + L-Aspartate 4-semialdehyde <=> 2-Oxoglutarate + L-2,4-Diaminobutanoate (R06977, EC 2.6.1.76). Catalysed by diaminobutyrate-2-oxoglutarate transaminase: ectB (LVO79_13445).
  Uroporphyrinogen I <=> Coproporphyrinogen I. Uroporphyrinogen I <=> Coproporphyrinogen I + 4 CO2 (R04972, EC 4.1.1.37). Catalysed by uroporphyrinogen decarboxylase: hemE.
  Protoporphyrin <=> Magnesium protoporphyrin. ATP + Protoporphyrin + Magnesium cation + H2O <=> ADP + Orthophosphate + Magnesium protoporphyrin + 2 H+ (R03877, EC 6.6.1.1). Catalysed by magnesium chelatase subunit H: LVO79_15060; magnesium chelatase subunit I: bchI (LVO79_17040).
  Magnesium protoporphyrin monomethyl ester <=> 13(1)-Hydroxy-magnesium-protoporphyrin IX 13-monomethyl ester. Magnesium protoporphyrin monomethyl ester + NADPH + H+ + Oxygen <=> 13(1)-Hydroxy-magnesium-protoporphyrin IX 13-monomethyl ester + NADP+ + H2O (R06265, EC 1.14.13.81). Catalysed by magnesium-protoporphyrin IX monomethyl ester (oxidative) cyclase: acsF (LVO79_15015).
  13(1)-Hydroxy-magnesium-protoporphyrin IX 13-monomethyl ester <=> 13(1)-Oxo-magnesium-protoporphyrin IX 13-monomethyl ester. 13(1)-Hydroxy-magnesium-protoporphyrin IX 13-monomethyl ester + NADPH + H+ + Oxygen <=> 13(1)-Oxo-magnesium-protoporphyrin IX 13-monomethyl ester + NADP+ + 2 H2O (R06266, EC 1.14.13.81). Catalysed by magnesium-protoporphyrin IX monomethyl ester (oxidative) cyclase: acsF.
  13(1)-Oxo-magnesium-protoporphyrin IX 13-monomethyl ester <=> Divinylprotochlorophyllide. 13(1)-Oxo-magnesium-protoporphyrin IX 13-monomethyl ester + NADPH + H+ + Oxygen <=> Divinylprotochlorophyllide + NADP+ + 2 H2O (R06267, EC 1.14.13.81). Catalysed by magnesium-protoporphyrin IX monomethyl ester (oxidative) cyclase: acsF.
  Heme <=> Heme O. Heme + H2O + trans,trans-Farnesyl diphosphate <=> Heme O + Diphosphate (R07411, EC 2.5.1.141). Catalysed by heme o synthase: cyoE (LVO79_12300).
  Heme O <=> Heme A. Heme O + H2O + 2 Acceptor <=> Heme A + 2 Reduced acceptor (R07412, EC 1.17.99.9). Catalysed by heme a synthase: LVO79_10155.
  3-Phospho-D-glycerate <=> 3-Phospho-D-glyceroyl phosphate. ATP + 3-Phospho-D-glycerate <=> ADP + 3-Phospho-D-glyceroyl phosphate (R01512, EC 2.7.2.3). Catalysed by phosphoglycerate kinase: LVO79_04015.
  3-Phospho-D-glycerate <=> 3-Phosphonooxypyruvate. 3-Phospho-D-glycerate + NAD+ <=> 3-Phosphonooxypyruvate + NADH + H+ (R01513, EC 1.1.1.95). Catalysed by D-3-phosphoglycerate dehydrogenase / 2-oxoglutarate reductase: LVO79_02490, serA (LVO79_14495), LVO79_19390, LVO79_20400.
  L-Serine <=> Pyruvate. L-Serine <=> Pyruvate + Ammonia (R00220, EC 4.3.1.17, 4.3.1.19). Catalysed by L-serine dehydratase: LVO79_11865; threonine dehydratase: LVO79_03710, eutB (LVO79_15110), ilvA (LVO79_15200).
  L-Serine <=> O-Phospho-L-serine. O-Phospho-L-serine + H2O <=> L-Serine + Orthophosphate (R00582, EC 3.1.3.3). Catalysed by phosphoserine phosphatase: serB (LVO79_14505).
  O-Phospho-L-serine <=> 3-Phosphonooxypyruvate. O-Phospho-L-serine + 2-Oxoglutarate <=> 3-Phosphonooxypyruvate + L-Glutamate (R04173, EC 2.6.1.52). Catalysed by phosphoserine aminotransferase: LVO79_14500.
  L-Cystathionine <=> L-Homocysteine. L-Cystathionine + H2O <=> L-Homocysteine + Ammonia + Pyruvate (R01286, EC 4.4.1.13). Catalysed by cysteine-S-conjugate beta-lyase: LVO79_17755.
  2-(2'-Methylthio)ethylmalic acid <=> 3-(2'-Methylthio)ethylmalic acid (R08620, EC 4.2.1.170). Catalysed by 3-isopropylmalate/(R)-2-methylmalate dehydratase large subunit: leuC.
  2-Oxo-5-methylthiopentanoic acid <=> Homomethionine. 2-Oxo-5-methylthiopentanoic acid + L-Amino acid <=> Homomethionine + 2-Oxo acid (R08622, EC 2.6.1.-). Catalysed by branched-chain amino acid aminotransferase: LVO79_12865, LVO79_14885, LVO79_15180.
  D-Glycerate <=> 2-Phospho-D-glycerate. D-Glycerate + ATP <=> 2-Phospho-D-glycerate + ADP (R08572, EC 2.7.1.165). Catalysed by glycerate 2-kinase: LVO79_03135.
  2-Phospho-D-glycerate <=> Phosphoenolpyruvate. 2-Phospho-D-glycerate <=> Phosphoenolpyruvate + H2O (R00658, EC 4.2.1.11). Catalysed by enolase 1/2/3: eno (LVO79_10865).
  2-Phospho-D-glycerate <=> 3-Phospho-D-glycerate (R01518, EC 5.4.2.12). Catalysed by 2,3-bisphosphoglycerate-independent phosphoglycerate mutase: gpmI (LVO79_15960).
  Ammonia <=> L-Glutamine. L-Glutamine + H2O <=> L-Glutamate + Ammonia (R00256, EC 3.5.1.2, 6.3.5.5). Catalysed by carbamoyl-phosphate synthase large subunit: carB; carbamoyl-phosphate synthase small subunit: carA; phosphoribosylformylglycinamidine synthase subunit PurQ / glutaminase: purQ (LVO79_06775).
  L-Proline <=> (S)-1-Pyrroline-5-carboxylate. L-Proline + NAD+ <=> (S)-1-Pyrroline-5-carboxylate + NADH + H+ (R01248, EC 1.5.1.2). Catalysed by pyrroline-5-carboxylate reductase: proC (LVO79_01980).
  L-Proline <=> (S)-1-Pyrroline-5-carboxylate. L-Proline + NADP+ <=> (S)-1-Pyrroline-5-carboxylate + NADPH + H+ (R01251, EC 1.5.1.2). Catalysed by pyrroline-5-carboxylate reductase: proC.
  L-Proline <=> (S)-1-Pyrroline-5-carboxylate. L-Proline + Quinone <=> (S)-1-Pyrroline-5-carboxylate + Hydroquinone (R01253, EC 1.5.5.2). Catalysed by RHH-type transcriptional regulator, proline utilization regulon repressor / proline dehydrogenase / delta 1-pyrroline-5-carboxylate dehydrogenase: putA (LVO79_02175).
  ATP + Glycerol <=> ADP + sn-Glycerol 3-phosphate (R00847, EC 2.7.1.30). Catalysed by glycerol kinase: glpK (LVO79_15135).
  Links D-Glyceraldehyde and D-Glycerate. D-Glyceraldehyde + NAD+ + H2O <=> D-Glycerate + NADH + H+ (R01752, EC 1.2.1.3). Catalysed by aldehyde dehydrogenase (NAD+): LVO79_09275, LVO79_10250, LVO79_19740.
  CDP-diacylglycerol <=> Phosphatidylserine. CDP-diacylglycerol + L-Serine <=> CMP + Phosphatidylserine (R01800, EC 2.7.8.8). Catalysed by CDP-diacylglycerol---serine O-phosphatidyltransferase: pssA (LVO79_05710).
  Phosphatidylserine <=> Phosphatidylethanolamine. Phosphatidylserine <=> Phosphatidylethanolamine + CO2 (R02055, EC 4.1.1.65). Catalysed by phosphatidylserine decarboxylase: LVO79_05705.
  Phosphatidate <=> CDP-diacylglycerol. CTP + Phosphatidate <=> Diphosphate + CDP-diacylglycerol (R01799, EC 2.7.7.41). Catalysed by phosphatidate cytidylyltransferase: LVO79_08935.
  CDP-diacylglycerol <=> Phosphatidylcholine. CDP-diacylglycerol + Choline <=> CMP + Phosphatidylcholine (R05794, EC 2.7.8.24). Catalysed by phosphatidylcholine synthase: LVO79_01955.
  Phosphatidate <=> 1-Acyl-sn-glycerol 3-phosphate. Phosphatidate + CoA <=> 1-Acyl-sn-glycerol 3-phosphate + Acyl-CoA (R02241, EC 2.3.1.51). Catalysed by 1-acyl-sn-glycerol-3-phosphate acyltransferase: LVO79_00985.
  Phosphatidylethanolamine <=> Phosphatidyl-N-methylethanolamine. S-Adenosyl-L-methionine + Phosphatidylethanolamine <=> S-Adenosyl-L-homocysteine + Phosphatidyl-N-methylethanolamine (R02056, EC 2.1.1.17). Catalysed by phosphatidylethanolamine/phosphatidyl-N-methylethanolamine N-methyltransferase: LVO79_05715.
  Phosphatidyl-N-methylethanolamine <=> Phosphatidyl-N-dimethylethanolamine. S-Adenosyl-L-methionine + Phosphatidyl-N-methylethanolamine <=> S-Adenosyl-L-homocysteine + Phosphatidyl-N-dimethylethanolamine (R03424, EC 2.1.1.71). Catalysed by phosphatidylethanolamine/phosphatidyl-N-methylethanolamine N-methyltransferase: LVO79_05715.
  Phosphatidyl-N-dimethylethanolamine <=> Phosphatidylcholine. S-Adenosyl-L-methionine + Phosphatidyl-N-dimethylethanolamine <=> S-Adenosyl-L-homocysteine + Phosphatidylcholine (R01320, EC 2.1.1.71). Catalysed by phosphatidylethanolamine/phosphatidyl-N-methylethanolamine N-methyltransferase: LVO79_05715.
  ADP <=> ATP. ATP + NDP <=> ADP + Nucleoside triphosphate (R00331, EC 2.7.4.6). Catalysed by nucleoside-diphosphate kinase: ndk (LVO79_06805).
  L-Glutamate 5-semialdehyde <=> L-Glutamyl 5-phosphate. L-Glutamate 5-semialdehyde + Orthophosphate + NADP+ <=> L-Glutamyl 5-phosphate + NADPH + H+ (R03313, EC 1.2.1.41). Catalysed by glutamate-5-semialdehyde dehydrogenase: LVO79_10195.
  N-Acetyl-L-glutamate 5-semialdehyde <=> N-Acetyl-L-glutamate 5-phosphate. N-Acetyl-L-glutamate 5-semialdehyde + Orthophosphate + NADP+ <=> N-Acetyl-L-glutamate 5-phosphate + NADPH + H+ (R03443, EC 1.2.1.38). Catalysed by N-acetyl-gamma-glutamyl-phosphate reductase: argC (LVO79_10885).
  L-Ornithine <=> Putrescine. L-Ornithine <=> Putrescine + CO2 (R00670, EC 4.1.1.17). Catalysed by ornithine decarboxylase: LVO79_01115, LVO79_03110.

This pathway is Biosynthesis of secondary metabolites - Roseivivax marinus.
KEGG pathway rmh01110
